Chloroalkane and chloroalkene degradation in Lactobacillus delbrueckii subsp. allosunkii
Subsystem of Lactobacillus delbrueckii subsp. sunkii strain JCM 17838 (Tjmoutinho/Lactobacillus), a genome-scale metabolic model of Lactobacillus delbrueckii subsp. allosunkii. It holds 3 reactions and 4 genes.
The model file names no subsystems; reactions are grouped by the subsystem or pathway that their identifiers have in BiGG, VMH, KEGG or MetaCyc, so a group may be only a fragment of its pathway.

1. trans-3-Chloro-2-propene-1-ol:NAD+ oxidoreductase, EC 1.1.1.1
   NAD + trans-3-Chloro-2-propene-1-ol ⇌ NADH + H+ + 3-Chloroallyl aldehyde  (cytosol)
   Genes: 1050107_._4_._peg_._1511 or 1050107_._4_._peg_._837 or 1050107_._4_._peg_._940

2. cis-3-Chloro-2-propene-1-ol:NAD+ oxidoreductase, EC 1.1.1.1
   NAD + cis-3-Chloro-2-propene-1-ol ⇌ NADH + H+ + cis-3-Chloroallyl aldehyde  (cytosol)
   Genes: 1050107_._4_._peg_._1511 or 1050107_._4_._peg_._837 or 1050107_._4_._peg_._940

3. dichloromethane chloride-lyase (adding H2O; chloride-hydrolysing; formaldehyde-forming), EC 4.5.1.3
   H2O + Dichloromethane ⇌ Formaldehyde + 2 H+ + 2 Cl-  (cytosol)
   Genes: 1050107_._4_._peg_._534